AGORA2 Escherichia coli 2362 75, a genome-scale metabolic model of Escherichia coli 2362 75: subsystems with one or two reactions

- (Hydroxymethylphenyl)succinyl-CoA + NAD+ <-> Benzoylsuccinyl-CoA + H+ + NADH in the cytosol. (3S)-3-Hydroxyacyl-CoA:NAD+ oxidoreductase, encoded by EC236275_RS08365 or EC236275_RS00515.
- 4-Methylmuconolactone <-> 3-Methylmuconolactone in the cytosol. 4-Carboxymethyl-4-methylbut-2-en-1,4-olide methylmutase, encoded by WP_001298348.1.
Subsystem: Toluene degradation

- 3-hydroxypropanoyl-CoA(4-) <-> H2O + acryloyl-CoA(4-) in the cytosol. 3-Hydroxypropionyl-CoA hydro-lyase, encoded by (EC236275_RS08365 or EC236275_RS00515) or (WP_001069461.1 or EC236275_RS11035).
Subsystem: Carbon fixation pathways in prokaryotes

- 2-Aminobut-2-enoate + H2O <-> 2-Oxobutanoate + Ammonium in the cytosol. 2-Aminobut-2-enoate aminohydrolase (spontaneous), encoded by EC236275_RS10705.
Subsystem: Glycine, serine and threonine metabolism

- Biuret + H2O <-> Allophanate + Ammonium in the cytosol. biuret amidohydrolase, encoded by WP_000114984.1 or EC236275_RS05055.
- Biuret + H2O + H+ <-> CO2 + Ammonium + Urea in the cytosol. Biuret amidohydrolase, encoded by WP_000114984.1 or EC236275_RS05055.
Subsystem: Atrazine degradation

- Benzamide [extracellular space] <-> Benzamide [periplasm]. Benzamide diffusion extracellular to periplasm, no gene assigned.
Subsystem: Transport, extracellular

- (3S)-Citryl-CoA <-> Acetyl-CoA + H+ + Oxaloacetate in the cytosol. (3S)-citryl-CoA oxaloacetate-lyase (acetyl-CoA-forming), encoded by WP_000478684.1 or EC236275_RS03110.
Subsystem: C5-branched dibasic acid metabolism

- 2 Ferrocytochrome C + Hydrogen peroxide + 2 H+ -> 2 Ferricytochrome c + 2 H2O in the cytosol. Cytochrome c peroxidase (EC 1.11.1.5), encoded by WP_000784832.1.
- H2O + Diphosphate -> H+ + 2 phosphate in the cytosol. Inorganic Diphosphatase (EC 3.6.1.1), encoded by WP_000055072.1 or EC236275_RS16150.
Subsystem: Oxidative phosphorylation

- H2O + Isochorismate -> 2,3-Dihydro-2,3-dihydroxybenzoate + Pyruvate in the cytosol. isochorismatase (EC 3.3.2.1), encoded by EC236275_RS22885 or (EC236275_RS00435 or WP_000891621.1).
- 2,3-Dihydro-2,3-dihydroxybenzoate + NAD+ <-> 2,3-Dihydroxybenzoate + H+ + NADH in the cytosol. 2,3-dihydro-2,3-dihydroxybenzoate dehydrogenase (EC 1.3.1.28), encoded by EC236275_RS22890.
Subsystem: Biosynthesis of siderophore group nonribosomal peptides

- 2,3-Dimethylmalate <-> Propionate + Pyruvate in the cytosol. 2,3-Dimethylmalate pyruvate-lyase, encoded by WP_000639996.1.
- Methylitaconate <-> 2,3-Dimethylmaleate in the cytosol. Methylitaconate delta2-delta3-isomerase, encoded by WP_000715213.1.
Subsystem: Nicotine degradation

- H2O + Lactulose -> D-Fructose + D-Galactose in the cytosol. B-galactosidase (Lactulose), encoded by 670897.3.365_12.peg.
Subsystem: Heparan sulfate degradation

- L-Glutamyl-tRNA(Glu) + H+ + NADPH -> L-Glutamate 1-semialdehyde + NADP+ + tRNA (Glu) in the cytosol. glutamyl-tRNA reductase (EC 1.2.1.70), encoded by WP_001339595.1 or EC236275_RS13795.
- ATP + L-glutamate + tRNA (Glu) -> AMP + L-Glutamyl-tRNA(Glu) + Diphosphate in the cytosol. Glutamyl-tRNA synthetase (EC 6.1.1.17), encoded by EC236275_RS08150.
Subsystem: tRNA Charging

- Mercury + NADP+ <-> H+ + Hg2+ + NADPH in the cytosol. Hg:NADP+ oxidoreductase, encoded by EC236275_RS10180.
Subsystem: Inorganic ion metabolism

- gibberellin A1(1-) + H2O -> GA2 + D-Galactose in the cytosol. Beta-Galactosidase (EC 3.2.1.23), encoded by WP_000177862.1 or EC236275_RS21890.
Subsystem: Glycosphingolipid metabolism

- 5(S)-HPETE(1-) + 2 Reduced glutathione -> 5(S)-HETE + Oxidized glutathione + H2O in the cytosol. Glutathione Peroxidase (EC 1.11.1.9), encoded by WP_001154183.1 or EC236275_RS11915.
Subsystem: Arachidonic acid metabolism

- 3a,7a-Dihydroxy-5b-24-oxocholestanoyl-CoA + CoA -> chenodeoxycholoyl coenzyme a + Propanoyl-CoA in the cytosol. Propanoyl Coenzyme A C-Acyltransferase cytosolic, encoded by WP_001298545.1 or EC236275_RS21880.
- NAD+ + 5beta-cholestane-3alpha,7alpha,26-triol <-> H+ + NADH + 3alpha,7alpha-dihydroxy-5beta-cholestan-26-al in the cytosol. Alcohol Dehydrogenase Bile Acid Biosynthesis, encoded by EC236275_RS06470 or EC236275_RS00645 or WP_000737368.1 or EC236275_RS13620 or WP_000645206.1 or WP_012578983.1 or EC236275_RS15840 or WP_001058802.1 or WP_000234753.1 or EC236275_RS21830 or EC236275_RS01350 or EC236275_RS19720.
Subsystem: Bile acid synthesis

- Protein serine <-> [Protein]-D-serine in the cytosol. [Protein]-L-serine epimerase, encoded by WP_000490358.1 or WP_071587420.1 or EC236275_RS21390 or EC236275_RS18515.
- ATP + Protein histidine -> ADP + H+ + Protein N-pros-phosphohistidine in the cytosol. ATP:protein-L-histidine N(pi)-phosphotransferase, encoded by WP_000095707.1 or EC236275_RS04345 or EC236275_RS08585.
Subsystem: Histone phosphorylation

- cis-2-Methyl-5-isopropylhexa-2,5-dienal + H2O + NAD+ <-> cis-2-Methyl-5-isopropylhexa-2,5-dienoic acid + 2 H+ + NADH in the cytosol. cis-2-Methyl-5-isopropylhexa-2,5-dienal dehydrogenase, encoded by WP_000799949.1 or WP_001289165.1 or EC236275_RS05675.
- H2O + NAD+ + trans-2-Methyl-5-isopropylhexa-2,5-dienal <-> 2 H+ + NADH + trans-2-Methyl-5-isopropylhexa-2,5-dienoic acid in the cytosol. trans-2-Methyl-5-isopropylhexa-2,5-dienal dehydrogenase, encoded by WP_000799949.1 or WP_001289165.1 or EC236275_RS05675.
Subsystem: Limonene and pinene degradation

- 2-Methylnaphthalene + Fumarate -> Naphthyl-2-methyl-succinic acid in the cytosol. Spore photoproduct lyase (EC 4.1.99.-), encoded by WP_001076989.1.
- Naphthyl-2-methyl-succinic acid + Succinyl-CoA <-> Naphthyl-2-methyl-succinyl-CoA + Succinate in the cytosol. Acetyl-CoA:acetoacetyl-CoA transferase, alpha subunit (EC 2.8.3.8) (EC 2.8.3.-), encoded by (EC236275_RS11995 or EC236275_RS08925) and (EC236275_RS08930 or EC236275_RS11995).
Subsystem: Naphthalene degradation

- Ornithine <-> D-ornithinium(1+) in the cytosol. Ornithine racemase, encoded by EC236275_RS08365 or EC236275_RS00515.
Subsystem: D-Arginine and D-ornithine metabolism

- (Z)-Phenylacetaldehyde oxime <-> Benzyl cyanide + H2O in the cytosol. (Z)-phenylacetaldehyde-oxime hydro-lyase, encoded by EC236275_RS13920 or WP_000197873.1 or EC236275_RS17345.
Subsystem: Cyanoamino acid metabolism

- H2O + pantetheine -> cysteaminium + (R)-Pantothenate in the cytosol. (R)-Pantetheine Amidohydrolase (EC 3.5.1.92), encoded by WP_000368502.1 or EC236275_RS11565.
- N-[(R)-pantothenoyl]-L-cysteinate + ATP <-> N-((R)-4-Phosphopantothenoyl)-L-cysteine + ADP + H+ in the cytosol. ATP:Pantothenate 4-Phosphotransferase (EC 2.7.1.33), encoded by EC236275_RS18540.
Subsystem: CoA catabolism

- ATP + Lipoate <-> lipoyl-AMP(1-) + Diphosphate in the cytosol. RE1944 (EC 2.3.1.65), encoded by EC236275_RS15325 or EC236275_RS15330.
Subsystem: Lipoate metabolism

- H2O + 1-phosphatidyl-1D-myo-inositol 3-phosphate(3-) <-> 1-phosphatidyl-1D-myo-inositol(1-) + phosphate in the cytosol. RE3270C, encoded by WP_000106817.1.
Subsystem: Phosphatidylinositol phosphate metabolism

- 1,2-Dehydroreticulinium + NADPH <-> NADP+ + (R)-Reticuline in the cytosol. (R)-reticuline:NADP+ oxidoreductase, encoded by EC236275_RS06010.
- S-Adenosyl-L-methionine + Phospholipid olefinic fatty acid <-> S-Adenosyl-L-homocysteine + H+ + Phospholipid methylene fatty acid in the cytosol. S-Adenosyl-L-methionine:unsaturated-phospholipid methyltransferase, encoded by EC236275_RS00460.
Subsystem: Isoquinoline alkaloid biosynthesis

- H2O + Sedoheptulose 1,7-bisphosphate -> phosphate + Sedoheptulose 7-phosphate in the cytosol. Sedoheptulose 1,7-bisphosphate 1-phosphohydrolase, encoded by EC236275_RS10095.
Subsystem: Carbon fixation in photosynthetic organisms

- H2O + Se-Adenosylselenohomocysteine -> Adenosine + Selenohomocysteine in the cytosol. Se-Adenosylselenohomocysteine Hydrolase (EC 3.3.1.1), encoded by WP_000891621.1 or EC236275_RS00435.
- ATP + H2O + Selenide -> AMP + phosphate + Selenophosphate in the cytosol. Selenophosphate Synthase (EC 2.7.9.3), encoded by EC236275_RS11470 or (WP_000371924.1 or WP_001307835.1).
Subsystem: Selenoamino acid metabolism